Cardiolipin Biosynthesis CL(i-14:0/a-15:0/i-14:0/i-17:0)[rac] (SMP0418183)

Organism: Mus musculus
Category: Metabolite Pathway / Metabolic

Summary:
Cardiolipin (CL) is an important component of the inner mitochondrial membrane where it constitutes about 20% of the total lipid composition. It is essential for the optimal function of numerous enzymes that are involved in mitochondrial energy metabolism (Wikipedia). Cardiolipin biosynthesis occurs mainly in the mitochondria, but there also exists an alternative synthesis route for CDP-diacylglycerol that takes place in the endoplasmic reticulum. This second route may supplement this pathway. All membrane-localized enzymes are coloured dark green in the image. First, dihydroxyacetone phosphate (or glycerone phosphate) from glycolysis is used by the cytosolic enzyme glycerol-3-phosphate dehydrogenase [NAD(+)] to synthesize sn-glycerol 3-phosphate. Second, the mitochondrial outer membrane enzyme glycerol-3-phosphate acyltransferase esterifies an acyl-group to the sn-1 position of sn-glycerol 3-phosphate to form 1-acyl-sn-glycerol 3-phosphate (lysophosphatidic acid or LPA). Third, the enzyme 1-acyl-sn-glycerol-3-phosphate acyltransferase converts LPA into phosphatidic acid (PA or 1,2-diacyl-sn-glycerol 3-phosphate) by esterifying an acyl-group to the sn-2 position of the glycerol backbone. PA is then transferred to the inner mitochondrial membrane to continue cardiolipin synthesis. Fourth, magnesium-dependent phosphatidate cytidylyltransferase catalyzes the conversion of PA into CDP-diacylglycerol. Fifth, CDP-diacylglycerol--glycerol-3-phosphate 3-phosphatidyltransferase synthesizes phosphatidylglycerophosphate (PGP). Sixth, phosphatidylglycerophosphatase and protein-tyrosine phosphatase dephosphorylates PGP to form phosphatidylglycerol (PG). Last, cardiolipin synthase catalyzes the synthesis of cardiolipin by transferring a phosphatidyl group from a second CDP-diacylglycerol to PG. It requires a divalent metal cation cofactor.

References:
PMID 3027100, PMID 3755721, PMID 3015943, PMID 1721057, PMID 16682971, PMID 16141072